AGORA2 Helicobacter pylori Hp H 24c, a genome-scale metabolic model of Helicobacter pylori Hp H 24c: subsystems with one or two reactions
Reactions are grouped by the subsystem they have in other AGORA2 strains.

Ascorbate and aldarate metabolism
- 2-Dehydro-3-deoxy-L-pentonate -> 2,5-Dioxopentanoate + H2O in the cytoplasm. 2-Dehydro-3-deoxy-L-arabinonate hydro-lyase (EC 4.2.1.43), encoded by AYS49_RS00600 or WP_000659892.1.
- L-gulono-1,4-lactone + H2O <-> L-gulonate + H+ in the cytoplasm. L-Gulono-1,4-lactone lactonohydrolase, encoded by WP_000174026.1.

Benzoate degradation
- 2-Hydroxymuconate <-> 4-Oxalocrotonate in the cytoplasm. 4-oxalocrotonate tautomerase (EC 5.3.2.6), encoded by AYS49_RS04805.

Butanoate metabolism
- 2-Oxoglutarate + H+ + NADH <-> 2-hydroxyglutarate + NAD+ in the cytoplasm. 2-hydroxyglutarate dehydrogenase (EC 1.1.99.2), encoded by AYS49_RS00860 or WP_000285087.1.

Zeatin biosynthesis
- ATP + Dimethylallyl diphosphate + H+ <-> Isopentenyladenosine-5-triphosphate + Diphosphate in the cytoplasm. 2-Isopentenyl-diphosphate:ATP delta2-isopentenyltransferase, encoded by AYS49_RS06280 or WP_000636105.1.
- ADP + Dimethylallyl diphosphate + H+ <-> Isopnetenyladenosine-5-diphosphate + Diphosphate in the cytoplasm. 2-Isopentenyl-diphosphate:ADP delta2-isopentenyltransferase, encoded by WP_000636105.1 or AYS49_RS06280.

Carbon fixation pathways in prokaryotes
- 3-hydroxypropanoyl-CoA(4-) <-> H2O + acryloyl-CoA(4-) in the cytoplasm. 3-Hydroxypropionyl-CoA hydro-lyase, encoded by AYS49_RS04350 or WP_001124019.1.

Aminobenzoate degradation
- 4-hydroxybenzoate + H+ <-> CO2 + Phenol in the cytoplasm. 4 hydroxybenzoate carboxy lyase phenol forming, encoded by WP_000226171.1.
- Benzamide + H2O -> benzoate + Ammonium in the cytoplasm. Acylamide aminohydrolase (EC 3.5.1.4), encoded by AYS49_RS01810.

Plant polysaccharide degradation
- Apigenin 7-O-beta-D-glucoside + UDP-apiose <-> Apigenin 7-O-[beta-D-apiosyl-(1->2)-beta-D-glucoside] + H+ + UDP in the cytoplasm. UDP-apiose:apigenin 7-O-beta-D-glucoside 2-O-beta-D-apiofuranosyltransferase, encoded by AYS49_RS01745.

Steroid metabolism
- Acetyl-CoA + cortisol <-> CoA + Hydrocortisone acetate in the cytoplasm. Acetyl-CoA:cortisol O-acetyltransferase, encoded by WP_000886309.1.

Nucleotide salvage pathway
- Adenine + 5-Phospho-alpha-D-ribose 1-diphosphate -> AMP + Diphosphate in the cytoplasm. Adenine Phosphoribosyltransferase (EC 2.4.2.7, 2.4.2.8), encoded by WP_001006098.1 or AYS49_RS03065.
- Guanine + 5-Phospho-alpha-D-ribose 1-diphosphate -> GMP + Diphosphate in the cytoplasm. Guanine Phosphoribosyltransferase (EC 2.4.2.22, 2.4.2.7, 2.4.2.8), encoded by AYS49_RS03880.

Atrazine degradation
- Biuret + H2O <-> Allophanate + Ammonium in the cytoplasm. biuret amidohydrolase, encoded by AYS49_RS04175 or WP_001185853.1.
- Biuret + H2O + H+ <-> CO2 + Ammonium + Urea in the cytoplasm. Biuret amidohydrolase, encoded by WP_001185853.1 or AYS49_RS04175.

Transport, extracellular
- Benzamide [extracellular] <-> Benzamide [periplasm]. Benzamide diffusion extracellular to periplasm, no gene assigned.

C5-branched dibasic acid metabolism
- (3S)-Citryl-CoA <-> Acetyl-CoA + H+ + Oxaloacetate in the cytoplasm. (3S)-citryl-CoA oxaloacetate-lyase (acetyl-CoA-forming), encoded by AYS49_RS01805 or WP_000208866.1.

Oxidative phosphorylation
- 2 Ferrocytochrome C + Hydrogen peroxide + 2 H+ -> 2 Ferricytochrome c + 2 H2O in the cytoplasm. Cytochrome c peroxidase (EC 1.11.1.5), encoded by WP_000881264.1.
- H2O + Diphosphate -> H+ + 2 phosphate in the cytoplasm. Inorganic Diphosphatase (EC 3.6.1.1), encoded by AYS49_RS03315 or WP_001047386.1.

Squalene and cholesterol synthesis
- (R)-5-Diphosphomevalonate + ATP -> ADP + CO2 + Isopentenyl diphosphate + phosphate in the cytoplasm. Diphosphomevalonate Decarboxylase, Cytosol, encoded by WP_001879169.1.
- Farnesyl diphosphate <-> alpha-Farnesene + Diphosphate in the cytoplasm. (2E,6E)-farnesyl-diphosphate diphosphate-lyase(alpha-farnesene-forming), encoded by AYS49_RS03545 or WP_001094018.1.

tRNA Charging
- L-Glutamyl-tRNA(Glu) + H+ + NADPH -> L-Glutamate 1-semialdehyde + NADP+ + tRNA (Glu) in the cytoplasm. glutamyl-tRNA reductase (EC 1.2.1.70), encoded by AYS49_RS01535 or WP_000418394.1.
- ATP + L-glutamate + tRNA (Glu) -> AMP + L-Glutamyl-tRNA(Glu) + Diphosphate in the cytoplasm. Glutamyl-tRNA synthetase (EC 6.1.1.17), encoded by AYS49_RS02580.

Glyoxylate and dicarboxylate metabolism
- glycolate + O2 -> glyoxylate + Hydrogen peroxide in the cytoplasm. Glycolate oxidase (EC 1.1.3.15), encoded by AYS49_RS02745.
- O2 + (S)-2-Hydroxy acid <-> 2-Oxocarboxylate + Hydrogen peroxide in the cytoplasm. (S)-2-Hydroxy-acid:oxygen 2-oxidoreductase, encoded by AYS49_RS02745.

Geraniol degradation
- H2O + NAD+ + trans-Citral <-> Geranic acid + 2 H+ + NADH in the cytoplasm. geranial:NAD+ oxidoreductase, encoded by AYS49_RS06050 or WP_000860875.1.

Sphingolipid metabolism
- H2O + sphingomyelin betaine -> choline phosphate(1-) + N-acylsphingosine + H+ in the cytoplasm. Sphingomyelin Phosphodiesterase (EC 3.1.4.12), encoded by AYS49_RS00900 or WP_000733546.1.

Selenoamino acid metabolism
- H2O + selenomethionine <-> 2-Oxobutanoate + Methaneselenol + Ammonium in the cytoplasm. Cystathionine Gamma-Lyase (EC 4.4.1.1), encoded by 992095.3.197.peg.
- Selenohomocysteine + L-serine -> H2O + Selenocystathionine in the cytoplasm. Selanocystathionine Beta-Synthase (EC 4.2.1.22), encoded by AYS49_RS00915.

Histidine metabolism
- H2O + Indole-3-acetamide -> indole-3-acetate + Ammonium in the cytoplasm. iad[c] amidohydrolase (EC 3.5.1.4), encoded by AYS49_RS01810.
- 4-Imidazolone-5-propanoate + H2O -> N-Formimidoyl-L-glutamate + H+ in the cytoplasm. Imidazolonepropionase (EC 3.5.2.7), encoded by WP_000604480.1 or AYS49_RS07925.

Taurine and hypotaurine metabolism
- L-cysteate(1-) + H+ -> CO2 + Taurine in the cytoplasm. 3-Sulfoalanine Carboxy-Lyase (EC 4.1.1.15, 4.1.1.29), encoded by AYS49_RS04725 or WP_001158533.1.
- L-arginine + Taurine <-> Ornithine + Taurocyamine in the cytoplasm. L-arginine:taurine amidinotransferase, encoded by WP_001155081.1 or AYS49_RS07675.

Histone phosphorylation
- Protein serine <-> [Protein]-D-serine in the cytoplasm. [Protein]-L-serine epimerase, encoded by AYS49_RS02955 or WP_000690370.1.
- ATP + Protein histidine -> ADP + H+ + Protein N-pros-phosphohistidine in the cytoplasm. ATP:protein-L-histidine N(pi)-phosphotransferase, encoded by AYS49_RS05360 or WP_000404801.1.

Limonene and pinene degradation
- cis-2-Methyl-5-isopropylhexa-2,5-dienal + H2O + NAD+ <-> cis-2-Methyl-5-isopropylhexa-2,5-dienoic acid + 2 H+ + NADH in the cytoplasm. cis-2-Methyl-5-isopropylhexa-2,5-dienal dehydrogenase, encoded by AYS49_RS06050 or WP_000860875.1.
- H2O + NAD+ + trans-2-Methyl-5-isopropylhexa-2,5-dienal <-> 2 H+ + NADH + trans-2-Methyl-5-isopropylhexa-2,5-dienoic acid in the cytoplasm. trans-2-Methyl-5-isopropylhexa-2,5-dienal dehydrogenase, encoded by AYS49_RS06050 or WP_000860875.1.

Naphthalene degradation
- 2-Methylnaphthalene + Fumarate -> Naphthyl-2-methyl-succinic acid in the cytoplasm. Spore photoproduct lyase (EC 4.1.99.-), encoded by WP_000603412.1.

Cyanoamino acid metabolism
- (Z)-Phenylacetaldehyde oxime <-> Benzyl cyanide + H2O in the cytoplasm. (Z)-phenylacetaldehyde-oxime hydro-lyase, encoded by AYS49_RS04885 or WP_000918012.1.

Starch and sucrose metabolism
- 2 Sucrose <-> 1F-beta-D-Fructosylsucrose + D-glucose in the cytoplasm. Sucrose:sucrose 1F-beta-D-fructosyltransferase, encoded by WP_000559397.1.

Isoquinoline alkaloid biosynthesis
- S-Adenosyl-L-methionine + Phospholipid olefinic fatty acid <-> S-Adenosyl-L-homocysteine + H+ + Phospholipid methylene fatty acid in the cytoplasm. S-Adenosyl-L-methionine:unsaturated-phospholipid methyltransferase, encoded by AYS49_RS07615.

Others
- H2O + Peptide-L-methionine + Oxidized thioredoxin <-> Peptide-L-methionine (R)-S-oxide + Reduced thioredoxin in the cytoplasm. Peptide-methionine thioredoxin-disulfide S-oxidoreductase, encoded by WP_000699030.1 or AYS49_RS01460.

Unassigned
- Isocitrate + NADP+ <-> oxalatosuccinate(3-) + H+ + NADPH in the cytoplasm. Isocitrate:NADP+ Oxidoreductase (Decarboxylating) Ec:1.1.1.42, encoded by AYS49_RS00520.
- oxalatosuccinate(3-) + H+ -> 2-Oxoglutarate + CO2 in the cytoplasm. Oxalosuccinate:NADP+ Oxidoreductase (Decarboxylating) Ec:1.1.1.42, encoded by AYS49_RS00520.

CoA catabolism
- N-[(R)-pantothenoyl]-L-cysteinate + ATP <-> N-((R)-4-Phosphopantothenoyl)-L-cysteine + ADP + H+ in the cytoplasm. ATP:Pantothenate 4-Phosphotransferase (EC 2.7.1.33), encoded by WP_033590622.1.

Bile acid synthesis
- NAD+ + 5beta-cholestane-3alpha,7alpha,26-triol <-> H+ + NADH + 3alpha,7alpha-dihydroxy-5beta-cholestan-26-al in the cytoplasm. Alcohol Dehydrogenase Bile Acid Biosynthesis, encoded by AYS49_RS04330 or AYS49_RS07935.